De Novo Triacylglycerol Biosynthesis TG(a-21:0/i-12:0/i-22:0) (SMP0110598, PW111641)

Organism: Bos taurus
Category: Metabolic

Description:
A triglyceride (TG, triacylglycerol, TAG, or triacylglyceride) is an ester derived from glycerol and three fatty acids. Triglycerides are the main constituents of body fat in humans and other animals, as well as vegetable fat. They are also present in the blood to enable the bidirectional transference of adipose fat and blood glucose from the liver, and are a major component of human skin oils (Wikipedia). De novo biosynthesis of triglycerides is also known as the phosphatidic acid pathway, and it is mainly associated with the liver and adipose tissue. All membrane-localized enzymes are coloured dark green in the image. First, dihydroxyacetone phosphate (or glycerone phosphate) from glycolysis is used by the cytosolic enzyme glycerol-3-phosphate dehydrogenase [NAD(+)] to synthesize sn-glycerol 3-phosphate. Second, the mitochondrial outer membrane enzyme glycerol-3-phosphate acyltransferase esterifies an acyl-group to the sn-1 position of sn-glycerol 3-phosphate to form 1-acyl-sn-glycerol 3-phosphate (lysophosphatidic acid or LPA). The next three steps are localized to the endoplasmic reticulum membrane. The enzyme 1-acyl-sn-glycerol-3-phosphate acyltransferase converts LPA into phosphatidic acid (1,2-diacyl-sn-glycerol 3-phosphate) by esterifying an acyl-group to the sn-2 position of the glycerol backbone. Next, magnesium-dependent phosphatidate phosphatase catalyzes the conversion of phosphatidic acid into diacylglycerol. Last, the enzyme diacylglycerol O-acyltransferase synthesizes triacylglycerol from diacylglycerol and a fatty acyl-CoA.

Steps:
1. NADH + Dihydroxyacetone phosphate + Hydrogen Ion => NAD + Glycerol 3-phosphate; catalyst: Glycerol-3-phosphate dehydrogenase [NAD(+)], cytoplasmic (GPD1)
2. Anteisoheneicosanoyl-CoA + Glycerol 3-phosphate => Coenzyme A + LPA(a-21:0/0:0); catalyst: Dihydroxyacetone phosphate acyltransferase (GNPAT)
3. Transport: LPA(a-21:0/0:0) [Mitochondrial Outer Membrane] => LPA(a-21:0/0:0) [Endoplasmic Reticulum Membrane]
4. Isododecanoyl-CoA + LPA(a-21:0/0:0) => Coenzyme A + PA(a-21:0/i-12:0); catalyst: 1-acyl-sn-glycerol-3-phosphate acyltransferase alpha (AGPAT1)
5. Water + PA(a-21:0/i-12:0) => DG(a-21:0/i-12:0/0:0) + Phosphate; catalyst: Lipin 1 (LPIN1)
6. DG(a-21:0/i-12:0/0:0) + Isodocosanoyl-CoA => Coenzyme A + TG(a-21:0/i-12:0/i-22:0); catalyst: Diacylglycerol O-acyltransferase 1 (DGAT1)

Linked pathways:
Glycolysis via Dihydroxyacetone phosphate

Proteins:
Glycerol-3-phosphate dehydrogenase [NAD(+)], cytoplasmic (GPD1, Q5EA88); Dihydroxyacetone phosphate acyltransferase (GNPAT, A4IF87); Lipin 1 (LPIN1, E1BPE8); Diacylglycerol O-acyltransferase 1 (DGAT1, Q8MK44); 1-acyl-sn-glycerol-3-phosphate acyltransferase alpha (AGPAT1, Q95JH2)

Metabolites:
Anteisoheneicosanoyl-CoA; Coenzyme A; DG(a-21:0/i-12:0/0:0); Dihydroxyacetone phosphate; Glycerol 3-phosphate; Hydrogen Ion; Isodocosanoyl-CoA; Isododecanoyl-CoA; LPA(a-21:0/0:0); NAD; NADH; PA(a-21:0/i-12:0); Phosphate; TG(a-21:0/i-12:0/i-22:0); Water